One subsystem of Path2Models BMID000000140295, a genome-scale metabolic model of Eubacterium rectale (strain ATCC 33656 / VPI 0990): 24 reactions and 20 genes.
The model assigns no subsystems; reactions are grouped by the KEGG pathway of their KEGG reaction, so a group may be only a fragment of its pathway. Arrows are two-way because the pipeline did not curate directions.

- alpha-D-glucose 6-phosphate(2-) <-> alpha-D-glucose 1-phosphate(2-) in the intracellular. alpha-D-Glucose 1-phosphate 1,6-phosphomutase (EC 5.4.2.10, 5.4.2.2, 5.4.2.5, 5.4.2.6, 5.4.2.8), encoded by EUBREC_2615. KEGG R00959.
- alpha-D-galactose 1-phosphate(2-) + UDP-D-glucose(2-) <-> alpha-D-glucose 1-phosphate(2-) + UDP-alpha-D-galactose in the intracellular. UDP-glucose:alpha-D-galactose-1-phosphate uridylyltransferase (EC 2.7.7.12), encoded by EUBREC_1388. KEGG R00955.
- UDP-D-glucose(2-) <-> UDP-alpha-D-galactose in the intracellular. UDP-glucose 4-epimerase (EC 5.1.3.2), encoded by EUBREC_1949 or EUBREC_3245. KEGG R00291.
- H(+) + diphosphate(3-) + UDP-alpha-D-galactose <-> H(+) + UTP (3-) + alpha-D-galactose 1-phosphate(2-) in the intracellular. UTP:alpha-D-galactose-1-phosphate uridylyltransferase (EC 2.7.7.10), encoded by EUBREC_1388. KEGG R00502.
- H(+) + alpha-D-galactose 1-phosphate(2-) + ADP <-> ATP + D-galactopyranose in the intracellular. ATP:D-galactose 1-phosphotransferase (EC 2.7.1.6), encoded by EUBREC_1387. KEGG R01092.
- raffinose + D-galactopyranose <-> stachyose + H2O in the intracellular. R03634 (EC 3.2.1.22), encoded by EUBREC_3387. KEGG R03634, R06152.
- stachyose + H2O <-> beta-D-fructofuranose + manninotriose in the intracellular. Stachyose fructohydrolase (EC 3.2.1.26), encoded by EUBREC_0257 or EUBREC_0282. KEGG R03635, R06101.
- melibiose + D-galactopyranose <-> manninotriose + H2O in the intracellular. R05549 (EC 3.2.1.22), encoded by EUBREC_3387. KEGG R05549, R06096.
- sucrose + H2O <-> beta-D-fructofuranose + D-glucopyranose in the intracellular. sucrose glucohydrolase (EC 3.2.1.10, 3.2.1.20, 3.2.1.26, 3.2.1.48), encoded by EUBREC_0500 or EUBREC_2592 or EUBREC_0891. KEGG R00801, R06087.
- H2O + raffinose <-> melibiose + beta-D-fructofuranose in the intracellular. Raffinose fructohydrolase (EC 3.2.1.26), encoded by EUBREC_0257 or EUBREC_0282. KEGG R02410, R06100.
- melibiose + H2O <-> D-glucopyranose + D-galactopyranose in the intracellular. melibiose galactohydrolase (EC 3.2.1.20, 3.2.1.22), encoded by EUBREC_3387. KEGG R01101, R06091.
- H2O + raffinose <-> sucrose + D-galactopyranose in the intracellular. Raffinose galactohydrolase (EC 3.2.1.22), encoded by EUBREC_3387. KEGG R01103, R06070.
- H2O + 3-beta-D-galactosyl-sn-glycerol <-> alditol + D-galactopyranose in the intracellular. Galactosylglycerol galactohydrolase (EC 3.2.1.22), encoded by EUBREC_3387. KEGG R01104.
- H2O + Epimelibiose <-> D-mannopyranose + D-galactopyranose in the intracellular. Epimelibiose galactohydrolase (EC 3.2.1.22), encoded by EUBREC_3387. KEGG R01329, R06142.
- H2O + 1-O-β-D-glucopyranosyl-D-mannitol <-> D-glucitol + D-galactopyranose in the intracellular. Melibiitol galactohydrolase (EC 3.2.1.22), encoded by EUBREC_3387. KEGG R02926.
- H2O + alpha-D-galactosyl-(1->3)-1D-myo-inositol <-> myo-inositol + D-galactopyranose in the intracellular. 3-O-alpha-D-Galactosyl-1D-myo-inositol galactohydrolase (EC 3.2.1.22), encoded by EUBREC_3387. KEGG R01194, R06093.
- H2O + lactose <-> D-galactopyranose + alpha-D-glucose in the intracellular. Lactose galactohydrolase (EC 3.2.1.108, 3.2.1.23), encoded by EUBREC_1385 or EUBREC_2033 or EUBREC_2034. KEGG R01678, R06098.
- H(+) + alpha-D-glucose 6-phosphate(2-) + ADP <-> ATP + alpha-D-glucose in the intracellular. ATP:alpha-D-glucose 6-phosphotransferase (EC 2.7.1.1, 2.7.1.2), encoded by EUBREC_2932. KEGG R01786.
- H2O + alpha-D-glucose 6-phosphate(2-) <-> phosphate + alpha-D-glucose in the intracellular. alpha-D-Glucose 6-phosphate phosphohydrolase (EC 3.1.3.9), encoded by EUBREC_2932. KEGG R01788.
- H2O + galactan <-> galactan + D-galactopyranose in the intracellular. Galactan galactohydrolase (EC 3.2.1.23), encoded by EUBREC_1317 or EUBREC_1385 or EUBREC_2033 or EUBREC_2034 or EUBREC_2453. KEGG R01105, R06202.
- 2 H(+) + D-tagatose 1,6-bisphosphate + UDP <-> UTP (3-) + D-tagatofuranose 6-phosphate(2-) in the intracellular. UTP:D-Tagatose 6-phosphate 1-phosphotransferase (EC 2.7.1.11), encoded by EUBREC_0327 or EUBREC_1058 or EUBREC_2314. KEGG R03238.
- H(+) + D-tagatose 1,6-bisphosphate + ADP <-> ATP + D-tagatofuranose 6-phosphate(2-) in the intracellular. ATP:D-tagatose-6-phosphate 1-phosphotransferase (EC 2.7.1.11, 2.7.1.144, 2.7.1.145, 2.7.1.56), encoded by EUBREC_0327 or EUBREC_1058 or EUBREC_2314. KEGG R03236.
- 2 H(+) + D-tagatose 1,6-bisphosphate + CDP <-> CTP(3-) + D-tagatofuranose 6-phosphate(2-) in the intracellular. CTP:D-Tagatose 6-phosphate 1-phosphotransferase (EC 2.7.1.11), encoded by EUBREC_0327 or EUBREC_1058 or EUBREC_2314. KEGG R03237.
- 2 H(+) + D-tagatose 1,6-bisphosphate + IDP <-> ITP(3-) + D-tagatofuranose 6-phosphate(2-) in the intracellular. ITP:D-Tagatose 6-phosphate 1-phosphotransferase (EC 2.7.1.11), encoded by EUBREC_0327 or EUBREC_1058 or EUBREC_2314. KEGG R03239.

Subsystem: Galactose metabolism